Salmo_solar (filrot/memote-model-repository): Glycine, serine and threonine metabolism
Organism: an organism or community that the file does not name
16 reactions and 41 genes.
The model file names no subsystems; reactions are grouped by the subsystem or pathway that their identifiers have in BiGG, VMH, KEGG or MetaCyc, so a group may be only a fragment of its pathway.

1. L-serine dehydratase, EC 4.3.1.17
   L-Serine → NH4 + Pyruvate  (mitochondria)
   Genes: 106580394 or 106585298 or 106601062 or 106611220 or 106576769 or 106605075

2. phosphoglycerate dehydrogenase, EC 1.1.1.95
   D-Glycerate_3-phosphate + NAD → 3-Phosphohydroxypyruvate + NADH + H+  (cytosol)
   Genes: 106581777 or 106586211

3. phosphoserine aminotransferase, EC 2.6.1.52
   3-Phosphohydroxypyruvate + L-Glutamate → 2-Oxoglutarate + O-Phospho-L-serine  (cytosol)
   Genes: 106570960

4. phosphoserine phosphatase, EC 3.1.3.3
   H2O + O-Phospho-L-serine → L-Serine + Orthophosphate  (cytosol)
   Genes: 100196629 or 106612829

5. cystathionine beta-synthase, EC 4.2.1.22
   L-Homocysteine + L-Serine → H2O + L-Cystathionine  (cytosol)
   Genes: 106562750 or 106574753 or 106582148 or 106586691 or 106593678 or 106596883 or 106597168 or 106597270 or 106597421

6. cystathionine gamma-lyase, EC 4.4.1.1
   H2O + L-Cystathionine → 2-Oxobutyrate + L-Cysteine + NH4  (cytosol)
   Genes: 100194964 or 106573862

7. L-serine dehydratase, EC 4.3.1.17
   L-Serine → NH4 + Pyruvate  (cytosol)
   Genes: 106580394 or 106585298 or 106601062 or 106611220 or 106576769 or 106605075

8. L-Serine:glyoxylate aminotransferase, EC 2.6.1.45
   Glyoxylate + L-Serine ⇌ Glycine + Hydroxypyruvate  (cytosol)
   Genes: 106568771 or 106574201 or 106598450

9. glycine amidinotransferase, EC 2.1.4.1
   Glycine + L-Arginine → Guanidinoacetate + L-Ornithine  (cytosol)
   Genes: 106562859 or 106587738 or 106595761

10. guanidinoacetate N-methyltransferase, EC 2.1.1.2
   Guanidinoacetate + S-Adenosyl-L-methionine → Creatine + S-Adenosyl-L-homocysteine + H+  (cytosol)
   Genes: 100196494 or 106573878

11. glycine hydroxymethyltransferase, EC 2.1.2.1
   L-Serine + Tetrahydrofolate ⇌ 5,10-Methylenetetrahydrofolate + Glycine + H2O  (cytosol)
   Genes: 106591425 or 106596290

12. glyoxylate reductase/hydroxypyruvate reductase, EC 1.1.1.81
   Hydroxypyruvate + NADH + H+ ⇌ NAD + R-Glycerate  (cytosol)
   Genes: 100196601 or 106592840 or 106611699

13. glycine hydroxymethyltransferase, EC 2.1.2.1
   L-Serine + Tetrahydrofolate ⇌ 5,10-Methylenetetrahydrofolate + Glycine + H2O  (mitochondria)
   Genes: 106566120 or 106594472

14. glycine dehydrogenase, EC 1.4.4.2
   Glycine + Lipoamide + H+ ⇌ CO2 + S-Aminomethyldihydrolipoamide  (mitochondria)
   Genes: 106580033 or 106585394

15. aminomethyltransferase, EC 2.1.2.10
   S-Aminomethyldihydrolipoamide + Tetrahydrofolate → 5,10-Methylenetetrahydrofolate + Dihydrolipoamide + NH4  (mitochondria)
   Genes: 106566775

16. threonine aldolase, EC 4.1.2.48
   L-Threonine → Acetaldehyde + Glycine  (cytosol)
   Genes: 106608997

Genes: 106566775, 100194964, 106573862, 106562750, 106574753, 106582148, 106586691, 106593678, 106596883, 106597168, 106597270, 106597421, 100196494, 106573878, 106562859, 106587738, 106595761, 106580033, 106585394, 100196601, 106592840, 106611699, 106580394, 106585298, 106601062, 106611220, 106576769, 106605075, 106570960, 100196629, 106612829, 106581777, 106586211, 106568771, 106574201, 106598450, 106591425, 106596290, 106566120, 106594472, 106608997